AGORA2 Streptococcus agalactiae str Gottschalk 999B: Vitamin B6 metabolism
Organism: Streptococcus agalactiae str Gottschalk 999B
7 reactions and 6 genes.

- D-Erythrose 4-phosphate + Water + Nicotinamide adenine dinucleotide <=> 4-Phospho-D-erythronate + 2 proton + Nicotinamide adenine dinucleotide - reduced in the cytosol. Erythrose 4-phosphate dehydrogenase (EC 1.2.1.72), encoded by 1105242.3.1652.peg.
- Glyceraldehyde 3-phosphate + L-glutamine + D-ribulose 5-phosphate(2-) => L-glutamate + 3 Water + proton + hydrogenphosphate + Pyridoxal 5-phosphate in the cytosol. Pyridoxine biosynthesis glutamine amidotransferase (EC 2.4.2.-), no gene assigned.
- L-glutamate + 2-Oxo-3-hydroxy-4-phosphobutanoate <=> 2-Oxoglutarate + O-Phospho-4-hydroxy-L-threonine in the cytosol. O-Phospho-4-hydroxy-L-threonine:2-oxoglutarate aminotransferase (EC 2.6.1.52), encoded by 1105242.3.1195.peg.
- Water + O-Phospho-4-hydroxy-L-threonine => 4-Hydroxy-L-threonine + hydrogenphosphate in the cytosol. 4-Hydroxy-L-threonine synthase (EC 4.2.3.1), encoded by WP_001029137.1 or SAG0216_RS112225.
- ATP + Pyridoxamine => ADP + proton + Pyridoxamine 5-phosphate in the cytosol. Pyridoxamine Kinase (EC 2.7.1.35), encoded by WP_001220328.1 or SAG0216_RS118215.
- ATP + Pyridoxal => ADP + proton + Pyridoxal 5-phosphate in the cytosol. Pyridoxal Kinase (EC 2.7.1.35), encoded by WP_001220328.1 or SAG0216_RS118215.
- ATP + Pyridoxine => ADP + proton + Pyridoxine 5-phosphate in the cytosol. Pyridoxine Kinase (EC 2.7.1.35), encoded by SAG0216_RS118215 or WP_001220328.1.